# Biosynthesis of cofactors - Candidatus Andeanibacterium colombiense
KEGG pathway acob01240
Organism: Candidatus Andeanibacterium colombiense (Prokaryotes > Bacteria > Alphaproteobacteria > Andeanibacterium)
The steps and any description are KEGG's general ones. This genome's genes are matched to them by orthology.
Class: Pathway map

[Tetrahydrofolate biosynthesis, GTP => THF (module M00126, complete in this genome)]
1) GTP => Formamidopyrimidine nucleoside triphosphate. GTP + H2O <=> Formamidopyrimidine nucleoside triphosphate (R00428, EC 3.5.4.16). Catalysed by GTP cyclohydrolase IA: folE (P0Y56_00695).
2) Formamidopyrimidine nucleoside triphosphate => 2,5-Diaminopyrimidine nucleoside triphosphate. Formamidopyrimidine nucleoside triphosphate + H2O <=> 2,5-Diaminopyrimidine nucleoside triphosphate + Formate (R05046, EC 3.5.4.16). Catalysed by GTP cyclohydrolase IA: folE.
3) 2,5-Diaminopyrimidine nucleoside triphosphate <=> 2,5-Diamino-6-(5'-triphosphoryl-3',4'-trihydroxy-2'-oxopentyl)-amino-4-oxopyrimidine (R05048, EC 3.5.4.16). Catalysed by GTP cyclohydrolase IA: folE.
4) 2,5-Diamino-6-(5'-triphosphoryl-3',4'-trihydroxy-2'-oxopentyl)-amino-4-oxopyrimidine => 7,8-Dihydroneopterin 3'-triphosphate. 7,8-Dihydroneopterin 3'-triphosphate + H2O <=> 2,5-Diamino-6-(5'-triphosphoryl-3',4'-trihydroxy-2'-oxopentyl)-amino-4-oxopyrimidine (R04639, EC 3.5.4.16). Catalysed by GTP cyclohydrolase IA: folE.
5) 7,8-Dihydroneopterin 3'-triphosphate => Dihydroneopterin phosphate. Reaction R04638. No gene is listed for this step.
6) Dihydroneopterin phosphate => 7,8-Dihydroneopterin. Reaction R04621. No gene is listed for this step.
Alternative to steps 5-6: 7,8-Dihydroneopterin 3'-triphosphate => 7,8-Dihydroneopterin. 7,8-Dihydroneopterin 3'-triphosphate + 3 H2O <=> 7,8-Dihydroneopterin + 3 Orthophosphate (R04620, EC 3.1.3.1). Catalysed by alkaline phosphatase: phoA (P0Y56_09475); alkaline phosphatase D: family.
7) 7,8-Dihydroneopterin => 6-(Hydroxymethyl)-7,8-dihydropterin. 7,8-Dihydroneopterin <=> Glycolaldehyde + 6-(Hydroxymethyl)-7,8-dihydropterin (R03504, EC 4.1.2.25). Catalysed by 7,8-dihydroneopterin aldolase/epimerase/oxygenase: P0Y56_04450.
8) 6-(Hydroxymethyl)-7,8-dihydropterin => 6-Hydroxymethyl-7,8-dihydropterin diphosphate. ATP + 6-(Hydroxymethyl)-7,8-dihydropterin <=> AMP + 6-Hydroxymethyl-7,8-dihydropterin diphosphate (R03503, EC 2.7.6.3). Catalysed by 2-amino-4-hydroxy-6-hydroxymethyldihydropteridine diphosphokinase: folK (P0Y56_12505).
9) From the product of step 7: 6-(Hydroxymethyl)-7,8-dihydropterin => Dihydropteroate. 6-(Hydroxymethyl)-7,8-dihydropterin + 4-Aminobenzoate <=> Dihydropteroate + H2O (R03066, EC 2.5.1.15). Catalysed by dihydropteroate synthase: folP (P0Y56_04880).
10) From the product of step 8: 6-Hydroxymethyl-7,8-dihydropterin diphosphate => Dihydropteroate. 6-Hydroxymethyl-7,8-dihydropterin diphosphate + 4-Aminobenzoate <=> Diphosphate + Dihydropteroate (R03067, EC 2.5.1.15). Catalysed by dihydropteroate synthase: folP.
11) Dihydropteroate => Dihydrofolate. ATP + Dihydropteroate + L-Glutamate <=> ADP + Orthophosphate + Dihydrofolate (R02237, EC 6.3.2.12, 6.3.2.17). Catalysed by dihydrofolate synthase / folylpolyglutamate synthase: P0Y56_03250.
12) Dihydrofolate <=> Tetrahydrofolate. Tetrahydrofolate + NAD+ <=> Dihydrofolate + NADH + H+ (R00936, EC 1.5.1.3). Catalysed by dihydrofolate reductase: P0Y56_11050. Alternatively: Tetrahydrofolate + NADP+ <=> Dihydrofolate + NADPH + H+ (R00939, EC 1.5.1.3). Catalysed by dihydrofolate reductase: P0Y56_11050.

[Pyrimidine ribonucleotide biosynthesis, UMP => UDP/UTP,CDP/CTP (module M00052, complete in this genome)]
1) UMP <=> UDP. ATP + UMP <=> ADP + UDP (R00158, EC 2.7.4.22). Catalysed by uridylate kinase: pyrH (P0Y56_00160).
2) UDP <=> UTP. ATP + UDP <=> ADP + UTP (R00156, EC 2.7.4.6). Catalysed by nucleoside-diphosphate kinase: ndk (P0Y56_16710).
3) UTP => CTP. ATP + UTP + Ammonia <=> ADP + Orthophosphate + CTP (R00571, EC 6.3.4.2). Catalysed by CTP synthase: P0Y56_01355. Alternatively: ATP + UTP + L-Glutamine + H2O <=> ADP + Orthophosphate + CTP + L-Glutamate (R00573, EC 6.3.4.2). Catalysed by CTP synthase: P0Y56_01355.
4) CTP <=> CDP. ATP + CDP <=> ADP + CTP (R00570, EC 2.7.4.6). Catalysed by nucleoside-diphosphate kinase: ndk.

[NAD biosynthesis, aspartate => quinolinate => NAD (module M00115, complete in this genome)]
1) L-Aspartate => Iminoaspartate. L-Aspartate + Oxygen <=> Iminoaspartate + Hydrogen peroxide (R00481, EC 1.4.3.16). Catalysed by L-aspartate oxidase: nadB (P0Y56_09525).
2) Iminoaspartate => Quinolinate. Quinolinate + 2 H2O + Orthophosphate <=> Iminoaspartate + Glycerone phosphate (R04292, EC 2.5.1.72). Catalysed by quinolinate synthase: nadA (P0Y56_07530).
3) Quinolinate => Nicotinate D-ribonucleotide. Nicotinate D-ribonucleotide + Diphosphate + CO2 <=> Quinolinate + 5-Phospho-alpha-D-ribose 1-diphosphate (R03348, EC 2.4.2.19). Catalysed by nicotinate-nucleotide pyrophosphorylase (carboxylating): nadC (P0Y56_10350).
4) Nicotinate D-ribonucleotide => Deamino-NAD+. ATP + Nicotinate D-ribonucleotide <=> Diphosphate + Deamino-NAD+ (R03005, EC 2.7.7.18). Catalysed by nicotinate-nucleotide adenylyltransferase: P0Y56_10865.
5) Deamino-NAD+ => NAD+. ATP + Deamino-NAD+ + Ammonia <=> AMP + Diphosphate + NAD+ (R00189, EC 6.3.1.5). Catalysed by NAD+ synthase: P0Y56_11825.

[Coenzyme A biosynthesis, pantothenate => CoA (module M00120, complete in this genome)]
1) Pantothenate => D-4'-Phosphopantothenate. ATP + Pantothenate <=> ADP + D-4'-Phosphopantothenate (R03018, EC 2.7.1.33). Catalysed by type III pantothenate kinase: P0Y56_01240.
2) D-4'-Phosphopantothenate => (R)-4'-Phosphopantothenoyl-L-cysteine. CTP + D-4'-Phosphopantothenate + L-Cysteine <=> CMP + Diphosphate + (R)-4'-Phosphopantothenoyl-L-cysteine (R04231, EC 6.3.2.5). Catalysed by phosphopantothenoylcysteine decarboxylase / phosphopantothenate---cysteine ligase: P0Y56_08200.
3) (R)-4'-Phosphopantothenoyl-L-cysteine => Pantetheine 4'-phosphate. (R)-4'-Phosphopantothenoyl-L-cysteine <=> Pantetheine 4'-phosphate + CO2 (R03269, EC 4.1.1.36). Catalysed by phosphopantothenoylcysteine decarboxylase / phosphopantothenate---cysteine ligase: P0Y56_08200.
4) Pantetheine 4'-phosphate => Dephospho-CoA. ATP + Pantetheine 4'-phosphate <=> Diphosphate + Dephospho-CoA (R03035, EC 2.7.7.3). Catalysed by pantetheine-phosphate adenylyltransferase: coaD (P0Y56_02235).
5) Dephospho-CoA => CoA. ATP + Dephospho-CoA <=> ADP + CoA (R00130, EC 2.7.1.24). Catalysed by dephospho-CoA kinase: coaE (P0Y56_10615).

[Molybdenum cofactor biosynthesis, GTP => molybdenum cofactor (module M00880, complete in this genome)]
1) GTP => (8S)-3',8-Cyclo-7,8-dihydroguanosine 5'-triphosphate. GTP + S-Adenosyl-L-methionine + Reduced acceptor <=> (8S)-3',8-Cyclo-7,8-dihydroguanosine 5'-triphosphate + 5'-Deoxyadenosine + L-Methionine + Acceptor (R09394, EC 4.1.99.22). Catalysed by GTP 3',8-cyclase: moaA (P0Y56_04440).
2) (8S)-3',8-Cyclo-7,8-dihydroguanosine 5'-triphosphate => Precursor Z. (8S)-3',8-Cyclo-7,8-dihydroguanosine 5'-triphosphate + H2O <=> Precursor Z + Diphosphate (R11372, EC 4.6.1.17). Catalysed by cyclic pyranopterin monophosphate synthase: moaC (P0Y56_01310).
3) Precursor Z => Molybdopterin. Precursor Z + 2 Thiocarboxy-[sulfur-carrier protein] <=> Molybdopterin + 2 Sulfur-carrier protein (R09395, EC 2.8.1.12). Catalysed by molybdopterin synthase catalytic subunit: P0Y56_04430.
4) Molybdopterin => Adenylated molybdopterin. ATP + Molybdopterin <=> Diphosphate + Adenylated molybdopterin (R09726, EC 2.7.7.75). Catalysed by molybdopterin adenylyltransferase: moaB (P0Y56_00900).
5) Adenylated molybdopterin => Molybdoenzyme molybdenum cofactor. Adenylated molybdopterin + Molybdate <=> Molybdoenzyme molybdenum cofactor + AMP + H2O (R09735, EC 2.10.1.1). Catalysed by molybdopterin molybdotransferase: P0Y56_01305.

[Adenine ribonucleotide biosynthesis, IMP => ADP,ATP (module M00049, complete in this genome)]
1) IMP => N6-(1,2-Dicarboxyethyl)-AMP. GTP + IMP + L-Aspartate <=> GDP + Orthophosphate + N6-(1,2-Dicarboxyethyl)-AMP (R01135, EC 6.3.4.4). Catalysed by adenylosuccinate synthase: P0Y56_16945.
2) N6-(1,2-Dicarboxyethyl)-AMP => AMP. N6-(1,2-Dicarboxyethyl)-AMP <=> Fumarate + AMP (R01083, EC 4.3.2.2). Catalysed by adenylosuccinate lyase: purB (P0Y56_03205).
3) AMP => ADP. ATP + AMP <=> 2 ADP (R00127, EC 2.7.4.3). Catalysed by adenylate kinase: P0Y56_03740.
4) ADP => ATP. ATP + NDP <=> ADP + Nucleoside triphosphate (R00331, EC 2.7.4.6). Catalysed by nucleoside-diphosphate kinase: ndk.

[C1-unit interconversion, prokaryotes (module M00140, complete in this genome)]
1) Tetrahydrofolate => 5,10-Methylenetetrahydrofolate. 5,10-Methylenetetrahydrofolate + Glycine + H2O <=> Tetrahydrofolate + L-Serine (R00945, EC 2.1.2.1). Catalysed by glycine hydroxymethyltransferase: P0Y56_02170.
2) 5,10-Methylenetetrahydrofolate <=> 5,10-Methenyltetrahydrofolate. 5,10-Methylenetetrahydrofolate + NADP+ <=> 5,10-Methenyltetrahydrofolate + NADPH (R01220, EC 1.5.1.5). Catalysed by methylenetetrahydrofolate dehydrogenase (NADP+) / methenyltetrahydrofolate cyclohydrolase: folD (P0Y56_09180), folD (P0Y56_12845).
3) 5,10-Methenyltetrahydrofolate <=> 10-Formyltetrahydrofolate. 5,10-Methenyltetrahydrofolate + H2O <=> 10-Formyltetrahydrofolate + H+ (R01655, EC 3.5.4.9). Catalysed by methylenetetrahydrofolate dehydrogenase (NADP+) / methenyltetrahydrofolate cyclohydrolase: folD.
4) 10-Formyltetrahydrofolate => Tetrahydrofolate. Tetrahydrofolate + Formate + ATP <=> ADP + Orthophosphate + 10-Formyltetrahydrofolate (R00943, EC 6.3.4.3). Catalysed by formate--tetrahydrofolate ligase: P0Y56_05030.

[Lipoic acid biosynthesis, plants and bacteria, octanoyl-ACP => dihydrolipoyl-E2/H (module M00881, complete in this genome)]
1) Octanoyl-[acp] => [Lipoyl-carrier protein E2]-N6-octanoyl-L-lysine. Octanoyl-[acp] + Lipoyl-carrier protein E2 <=> [Lipoyl-carrier protein E2]-N6-octanoyl-L-lysine + Acyl-carrier protein (R12427, EC 2.3.1.181). Catalysed by lipoyl(octanoyl) transferase: lipB (P0Y56_07545).
2) [Lipoyl-carrier protein E2]-N6-octanoyl-L-lysine => Enzyme N6-(dihydrolipoyl)lysine. [Lipoyl-carrier protein E2]-N6-octanoyl-L-lysine + [Fe-S] cluster scaffold protein carrying a [4Fe-4S]2+ cluster + 2 S-Adenosyl-L-methionine + 2 Reduced [2Fe-2S] ferredoxin + 8 H+ <=> Enzyme N6-(dihydrolipoyl)lysine + [Fe-S] cluster scaffold protein + 2 Hydrogen sulfide + 4 Fe2+ + 2 L-Methionine + 2 5'-Deoxyadenosine + 2 Oxidized [2Fe-2S] ferredoxin (R12423, EC 2.8.1.8). Catalysed by lipoyl synthase: lipA (P0Y56_01485).
3) From the substrate of step 1: Octanoyl-[acp] => [Glycine cleavage system H]-N6-octanoyl-L-lysine. Octanoyl-[acp] + Glycine cleavage system H <=> [Glycine cleavage system H]-N6-octanoyl-L-lysine + Acyl-carrier protein (R12428, EC 2.3.1.181). Catalysed by lipoyl(octanoyl) transferase: lipB.
4) [Glycine cleavage system H]-N6-octanoyl-L-lysine => Dihydrolipoylprotein. [Glycine cleavage system H]-N6-octanoyl-L-lysine + [Fe-S] cluster scaffold protein carrying a [4Fe-4S]2+ cluster + 2 S-Adenosyl-L-methionine + 2 Reduced [2Fe-2S] ferredoxin + 8 H+ <=> Dihydrolipoylprotein + [Fe-S] cluster scaffold protein + 2 Hydrogen sulfide + 4 Fe2+ + 2 L-Methionine + 2 5'-Deoxyadenosine + 2 Oxidized [2Fe-2S] ferredoxin (R12424, EC 2.8.1.8). Catalysed by lipoyl synthase: lipA.

[Glutathione biosynthesis, glutamate => glutathione (module M00118, complete in this genome)]
1) L-Glutamate => gamma-L-Glutamyl-L-cysteine. ATP + L-Glutamate + L-Cysteine <=> ADP + Orthophosphate + gamma-L-Glutamyl-L-cysteine (R00894, EC 6.3.2.2). Catalysed by glutamate---cysteine ligase: P0Y56_04305.
2) gamma-L-Glutamyl-L-cysteine => Glutathione. ATP + gamma-L-Glutamyl-L-cysteine + Glycine <=> ADP + Orthophosphate + Glutathione (R00497, EC 6.3.2.3). Catalysed by glutathione synthase: gshB (P0Y56_01795).

[Heme biosynthesis, plants and bacteria, glutamate => heme (module M00121, partly present)]
1) L-Glutamate => L-Glutamyl-tRNA(Glu). tRNA(Glu) + L-Glutamate + ATP <=> L-Glutamyl-tRNA(Glu) + Diphosphate + AMP (R05578, EC 6.1.1.17). Catalysed by glutamyl-tRNA synthetase: gltX (P0Y56_01290), gltX (P0Y56_11840).
2) L-Glutamyl-tRNA(Glu) => (S)-4-Amino-5-oxopentanoate. Reaction R04109. No gene is listed for this step.
3) (S)-4-Amino-5-oxopentanoate => 5-Aminolevulinate. Reaction R02272. No gene is listed for this step.
4) 5-Aminolevulinate => Porphobilinogen. 2 5-Aminolevulinate <=> Porphobilinogen + 2 H2O (R00036, EC 4.2.1.24). Catalysed by porphobilinogen synthase: hemB (P0Y56_10760).
5) Porphobilinogen => Hydroxymethylbilane. 4 Porphobilinogen + H2O <=> Hydroxymethylbilane + 4 Ammonia (R00084, EC 2.5.1.61). Catalysed by hydroxymethylbilane synthase: hemC (P0Y56_05385).
6) Hydroxymethylbilane => Uroporphyrinogen III. Hydroxymethylbilane <=> Uroporphyrinogen III + H2O (R03165, EC 4.2.1.75). Catalysed by uroporphyrinogen-III synthase: P0Y56_05380.
7) Uroporphyrinogen III => Coproporphyrinogen III. Uroporphyrinogen III <=> Coproporphyrinogen III + 4 CO2 (R03197, EC 4.1.1.37). Catalysed by uroporphyrinogen decarboxylase: hemE (P0Y56_10635).
8) Coproporphyrinogen III => Protoporphyrinogen IX. Coproporphyrinogen III + Oxygen <=> Protoporphyrinogen IX + 2 CO2 + 2 H2O (R03220, EC 1.3.3.3). Catalysed by coproporphyrinogen III oxidase: hemF (P0Y56_06330). Alternatively: Coproporphyrinogen III + 2 S-Adenosyl-L-methionine <=> Protoporphyrinogen IX + 2 CO2 + 2 L-Methionine + 2 5'-Deoxyadenosine (R06895, EC 1.3.98.3). Catalysed by oxygen-independent coproporphyrinogen III oxidase: P0Y56_05915.
9) Protoporphyrinogen IX => Protoporphyrin. Protoporphyrinogen IX + 3 Acceptor <=> Protoporphyrin + 3 Reduced acceptor (R12605, EC 1.3.99.-). Catalysed by protoporphyrinogen IX oxidase: P0Y56_10640.
10) Protoporphyrin => Heme. Protoporphyrin + Fe2+ <=> Heme + 2 H+ (R00310, EC 4.98.1.1). Catalysed by protoporphyrin/coproporphyrin ferrochelatase: hemH (P0Y56_12465).

[Riboflavin biosynthesis, plants and bacteria, GTP => riboflavin/FMN/FAD (module M00125, partly present)]
1) GTP => 2,5-Diamino-6-(5-phospho-D-ribosylamino)pyrimidin-4(3H)-one. GTP + 4 H2O <=> Formate + 2,5-Diamino-6-(5-phospho-D-ribosylamino)pyrimidin-4(3H)-one + 2 Orthophosphate (R00425, EC 3.5.4.25). Catalysed by GTP cyclohydrolase II: ribA (P0Y56_09665); 3,4-dihydroxy 2-butanone 4-phosphate synthase / GTP cyclohydrolase II: ribB (P0Y56_02040).
2) 2,5-Diamino-6-(5-phospho-D-ribosylamino)pyrimidin-4(3H)-one => 5-Amino-6-(5'-phosphoribosylamino)uracil. 2,5-Diamino-6-(5-phospho-D-ribosylamino)pyrimidin-4(3H)-one + H2O <=> 5-Amino-6-(5'-phosphoribosylamino)uracil + Ammonia (R03459, EC 3.5.4.26). Catalysed by diaminohydroxyphosphoribosylaminopyrimidine deaminase / 5-amino-6-(5-phosphoribosylamino)uracil reductase: ribD (P0Y56_13270).
3) 5-Amino-6-(5'-phosphoribosylamino)uracil => 5-Amino-6-(5'-phospho-D-ribitylamino)uracil. 5-Amino-6-(5'-phospho-D-ribitylamino)uracil + NADP+ <=> 5-Amino-6-(5'-phosphoribosylamino)uracil + NADPH + H+ (R03458, EC 1.1.1.193). Catalysed by diaminohydroxyphosphoribosylaminopyrimidine deaminase / 5-amino-6-(5-phosphoribosylamino)uracil reductase: ribD.
4) 5-Amino-6-(5'-phospho-D-ribitylamino)uracil => 5-Amino-6-(1-D-ribitylamino)uracil. Reaction R07280. No gene is listed for this step.
5) New starting compound: D-Ribulose 5-phosphate => L-3,4-Dihydroxybutan-2-one 4-phosphate. D-Ribulose 5-phosphate <=> L-3,4-Dihydroxybutan-2-one 4-phosphate + Formate (R07281, EC 4.1.99.12). Catalysed by 3,4-dihydroxy 2-butanone 4-phosphate synthase / GTP cyclohydrolase II: ribB.
6) 5-Amino-6-(1-D-ribitylamino)uracil + L-3,4-Dihydroxybutan-2-one 4-phosphate => 6,7-Dimethyl-8-(D-ribityl)lumazine. 5-Amino-6-(1-D-ribitylamino)uracil + L-3,4-Dihydroxybutan-2-one 4-phosphate <=> 6,7-Dimethyl-8-(D-ribityl)lumazine + 2 H2O + Orthophosphate (R04457, EC 2.5.1.78). Catalysed by 6,7-dimethyl-8-ribityllumazine synthase: ribH (P0Y56_02045).
7) 6,7-Dimethyl-8-(D-ribityl)lumazine => Riboflavin. 2 6,7-Dimethyl-8-(D-ribityl)lumazine <=> Riboflavin + 5-Amino-6-(1-D-ribitylamino)uracil (R00066, EC 2.5.1.9). Catalysed by riboflavin synthase: P0Y56_13265.
8) Riboflavin => FMN. ATP + Riboflavin <=> ADP + FMN (R00549, EC 2.7.1.26). Catalysed by riboflavin kinase / FMN adenylyltransferase: P0Y56_11045.
9) FMN => FAD. ATP + FMN <=> Diphosphate + FAD (R00161, EC 2.7.7.2). Catalysed by riboflavin kinase / FMN adenylyltransferase: P0Y56_11045.

[Pimeloyl-ACP biosynthesis, BioC-BioH pathway, malonyl-ACP => pimeloyl-ACP (module M00572, partly present)]
1) Malonyl-[acyl-carrier protein] => Malonyl-[acp] methyl ester. Reaction R09543. No gene is listed for this step.
2) Malonyl-[acp] methyl ester => 3-Ketoglutaryl-[acp] methyl ester. Malonyl-[acp] methyl ester + Malonyl-[acyl-carrier protein] <=> 3-Ketoglutaryl-[acp] methyl ester + CO2 + Acyl-carrier protein (R10115, EC 2.3.1.179). Catalysed by 3-oxoacyl-[acyl-carrier-protein] synthase II: fabF (P0Y56_00400).
3) 3-Ketoglutaryl-[acp] methyl ester => 3-Hydroxyglutaryl-[acp] methyl ester. 3-Ketoglutaryl-[acp] methyl ester + NADPH + H+ <=> 3-Hydroxyglutaryl-[acp] methyl ester + NADP+ (R10116, EC 1.1.1.100). Catalysed by 3-oxoacyl-[acyl-carrier protein] reductase: P0Y56_02720, fabG (P0Y56_02960), P0Y56_04230, P0Y56_14845.
4) 3-Hydroxyglutaryl-[acp] methyl ester => Enoylglutaryl-[acp] methyl ester. 3-Hydroxyglutaryl-[acp] methyl ester <=> Enoylglutaryl-[acp] methyl ester + H2O (R10117, EC 4.2.1.59). Catalysed by 3-hydroxyacyl-[acyl-carrier-protein] dehydratase: fabZ (P0Y56_00200).
5) Enoylglutaryl-[acp] methyl ester => Glutaryl-[acp] methyl ester. Enoylglutaryl-[acp] methyl ester + NADPH + H+ <=> Glutaryl-[acp] methyl ester + NADP+ (R10118, EC 1.3.1.10). Catalysed by enoyl-[acyl-carrier protein] reductase I: fabI (P0Y56_10915).
6) Glutaryl-[acp] methyl ester => 3-Ketopimeloyl-[acp] methyl ester. Glutaryl-[acp] methyl ester + Malonyl-[acyl-carrier protein] <=> 3-Ketopimeloyl-[acp] methyl ester + CO2 + Acyl-carrier protein (R10119, EC 2.3.1.179). Catalysed by 3-oxoacyl-[acyl-carrier-protein] synthase II: fabF.
7) 3-Ketopimeloyl-[acp] methyl ester => 3-Hydroxypimeloyl-[acp] methyl ester. 3-Ketopimeloyl-[acp] methyl ester + NADPH + H+ <=> 3-Hydroxypimeloyl-[acp] methyl ester + NADP+ (R10120, EC 1.1.1.100). Catalysed by 3-oxoacyl-[acyl-carrier protein] reductase: P0Y56_02720, fabG, P0Y56_04230, P0Y56_14845.
8) 3-Hydroxypimeloyl-[acp] methyl ester => Enoylpimeloyl-[acp] methyl ester. 3-Hydroxypimeloyl-[acp] methyl ester <=> Enoylpimeloyl-[acp] methyl ester + H2O (R10121, EC 4.2.1.59). Catalysed by 3-hydroxyacyl-[acyl-carrier-protein] dehydratase: fabZ.
9) Enoylpimeloyl-[acp] methyl ester => Pimeloyl-[acyl-carrier protein] methyl ester. Enoylpimeloyl-[acp] methyl ester + NADPH + H+ <=> Pimeloyl-[acyl-carrier protein] methyl ester + NADP+ (R10122, EC 1.3.1.10). Catalysed by enoyl-[acyl-carrier protein] reductase I: fabI.
10) Pimeloyl-[acyl-carrier protein] methyl ester => Pimeloyl-[acyl-carrier protein]. Reaction R09725. No gene is listed for this step.

[Ubiquinone biosynthesis, prokaryotes, chorismate (+ polyprenyl-PP) => ubiquinol (module M00117, partly present)]
1) Chorismate <=> 4-Hydroxybenzoate. Reaction R01302. No gene is listed for this step.
2) 4-Hydroxybenzoate + all-trans-Polyprenyl diphosphate => 4-Hydroxy-3-polyprenylbenzoate. all-trans-Polyprenyl diphosphate + 4-Hydroxybenzoate <=> 4-Hydroxy-3-polyprenylbenzoate + Diphosphate (R05000, EC 2.5.1.39). Catalysed by 4-hydroxybenzoate polyprenyltransferase: ubiA (P0Y56_04290).
3) 4-Hydroxy-3-polyprenylbenzoate => 2-Polyprenylphenol. 2-Polyprenylphenol + CO2 <=> 4-Hydroxy-3-polyprenylbenzoate (R04985, EC 4.1.1.98). Catalysed by flavin prenyltransferase: P0Y56_06190.
4) 2-Polyprenylphenol => 2-Polyprenyl-6-hydroxyphenol. Reaction R08768. No gene is listed for this step.
5) 2-Polyprenyl-6-hydroxyphenol => 2-Polyprenyl-6-methoxyphenol. 2-Polyprenyl-6-hydroxyphenol + S-Adenosyl-L-methionine <=> 2-Polyprenyl-6-methoxyphenol + S-Adenosyl-L-homocysteine (R08769, EC 2.1.1.222). Catalysed by 2-polyprenyl-6-hydroxyphenyl methylase / 3-demethylubiquinone-9 3-methyltransferase: ubiG (P0Y56_11910).
6) 2-Polyprenyl-6-methoxyphenol => 2-Methoxy-6-all-trans-polyprenyl-1,4-benzoquinol. 2-Polyprenyl-6-methoxyphenol + Oxygen <=> 2-Methoxy-6-all-trans-polyprenyl-1,4-benzoquinol + H2O (R12658, EC 1.14.13.-). Catalysed by 2-octaprenyl-6-methoxyphenol hydroxylase: P0Y56_05370.
7) 2-Methoxy-6-all-trans-polyprenyl-1,4-benzoquinol => 5-Methoxy-2-methyl-3-(all-trans-polyprenyl)benzene-1,4-diol. S-Adenosyl-L-methionine + 2-Methoxy-6-all-trans-polyprenyl-1,4-benzoquinol <=> S-Adenosyl-L-homocysteine + 5-Methoxy-2-methyl-3-(all-trans-polyprenyl)benzene-1,4-diol (R09737, EC 2.1.1.201). Catalysed by demethylmenaquinone methyltransferase / 2-methoxy-6-polyprenyl-1,4-benzoquinol methylase: P0Y56_08225.
8) 5-Methoxy-2-methyl-3-(all-trans-polyprenyl)benzene-1,4-diol => 3-Demethylubiquinol. 5-Methoxy-2-methyl-3-(all-trans-polyprenyl)benzene-1,4-diol + Reduced acceptor + Oxygen <=> 3-Demethylubiquinol + Acceptor + H2O (R12067, EC 1.14.99.60). Catalysed by 3-demethoxyubiquinol 3-hydroxylase: P0Y56_10895.
9) 3-Demethylubiquinol => Ubiquinol. S-Adenosyl-L-methionine + 3-Demethylubiquinol <=> S-Adenosyl-L-homocysteine + Ubiquinol (R12657, EC 2.1.1.64). Catalysed by 2-polyprenyl-6-hydroxyphenyl methylase / 3-demethylubiquinone-9 3-methyltransferase: ubiG.

[De novo pyrimidine biosynthesis, glutamine (+ PRPP) => UMP (module M00051, partly present)]
1) L-Glutamine => Carbamoyl phosphate. 2 ATP + L-Glutamine + HCO3- + H2O <=> 2 ADP + Orthophosphate + L-Glutamate + Carbamoyl phosphate (R00575, EC 6.3.5.5). Catalysed by carbamoyl-phosphate synthase large subunit: carB (P0Y56_02105); carbamoyl-phosphate synthase small subunit: carA (P0Y56_02115).
2) Carbamoyl phosphate => N-Carbamoyl-L-aspartate. Carbamoyl phosphate + L-Aspartate <=> Orthophosphate + N-Carbamoyl-L-aspartate (R01397, EC 2.1.3.2). Catalysed by aspartate carbamoyltransferase catalytic subunit: P0Y56_13680.
3) N-Carbamoyl-L-aspartate => (S)-Dihydroorotate. (S)-Dihydroorotate + H2O <=> N-Carbamoyl-L-aspartate (R01993, EC 3.5.2.3). Catalysed by dihydroorotase: pyrC (P0Y56_04370), P0Y56_13685.
4) (S)-Dihydroorotate => Orotate. (S)-Dihydroorotate + Quinone <=> Orotate + Hydroquinone (R01868, EC 1.3.5.2). Catalysed by dihydroorotate dehydrogenase: P0Y56_06315.
5) Orotate + 5-Phospho-alpha-D-ribose 1-diphosphate => Orotidine 5'-phosphate. Orotidine 5'-phosphate + Diphosphate <=> Orotate + 5-Phospho-alpha-D-ribose 1-diphosphate (R01870, EC 2.4.2.10). Catalysed by orotate phosphoribosyltransferase: pyrE (P0Y56_04515).
6) Orotidine 5'-phosphate => UMP. Orotidine 5'-phosphate <=> UMP + CO2 (R00965, EC 4.1.1.23). Catalysed by orotidine-5'-phosphate decarboxylase: pyrF (P0Y56_03215).

[Siroheme biosynthesis, glutamyl-tRNA => siroheme (module M00846, partly present)]
1) L-Glutamyl-tRNA(Glu) => (S)-4-Amino-5-oxopentanoate. Reaction R04109. No gene is listed for this step.
2) (S)-4-Amino-5-oxopentanoate => 5-Aminolevulinate. Reaction R02272. No gene is listed for this step.
3) 5-Aminolevulinate => Porphobilinogen. Reaction R00036 (hemB), as in step 4 of module M00121.
4) Porphobilinogen => Hydroxymethylbilane. Reaction R00084 (hemC), as in step 5 of module M00121.
5) Hydroxymethylbilane => Uroporphyrinogen III. Reaction R03165 (P0Y56_05380), as in step 6 of module M00121.
6) Uroporphyrinogen III => Precorrin 2. 2 S-Adenosyl-L-methionine + Uroporphyrinogen III <=> 2 S-Adenosyl-L-homocysteine + Precorrin 2 (R03194, EC 2.1.1.107). Catalysed by uroporphyrin-III C-methyltransferase / precorrin-2 dehydrogenase / sirohydrochlorin ferrochelatase: P0Y56_04570; uroporphyrin-III C-methyltransferase: cobA (P0Y56_06865).
7) Precorrin 2 => Sirohydrochlorin. Precorrin 2 + NAD+ <=> Sirohydrochlorin + NADH + H+ (R03947, EC 1.3.1.76). Catalysed by uroporphyrin-III C-methyltransferase / precorrin-2 dehydrogenase / sirohydrochlorin ferrochelatase: P0Y56_04570.
8) Sirohydrochlorin => Siroheme. Siroheme + 2 H+ <=> Fe2+ + Sirohydrochlorin (R02864, EC 4.99.1.4). Catalysed by uroporphyrin-III C-methyltransferase / precorrin-2 dehydrogenase / sirohydrochlorin ferrochelatase: P0Y56_04570.

[NAD biosynthesis, tryptophan => quinolinate => NAD (module M00912, partly present)]
1) L-Tryptophan => L-Formylkynurenine. L-Tryptophan + Oxygen <=> L-Formylkynurenine (R00678, EC 1.13.11.11). Catalysed by tryptophan 2,3-dioxygenase: P0Y56_06245.
2) L-Formylkynurenine => L-Kynurenine. L-Formylkynurenine + H2O <=> Formate + L-Kynurenine (R01959, EC 3.5.1.9). Catalysed by arylformamidase: kynB (P0Y56_06250).
3) L-Kynurenine => 3-Hydroxy-L-kynurenine. Reaction R01960. No gene is listed for this step.
4) 3-Hydroxy-L-kynurenine => 3-Hydroxyanthranilate. 3-Hydroxy-L-kynurenine + H2O <=> 3-Hydroxyanthranilate + L-Alanine (R02668, EC 3.7.1.3). Catalysed by kynureninase: kynU (P0Y56_06255).
5) 3-Hydroxyanthranilate => 2-Amino-3-carboxymuconate semialdehyde. Reaction R02665. No gene is listed for this step.
6) 2-Amino-3-carboxymuconate semialdehyde => Quinolinate. Quinolinate + H2O <=> 2-Amino-3-carboxymuconate semialdehyde (R04293). Non-enzymatic.
7) Quinolinate => Nicotinate D-ribonucleotide. Reaction R03348 (nadC), as in step 3 of module M00115.
8) Nicotinate D-ribonucleotide => Deamino-NAD+. Reaction R03005 (P0Y56_10865), as in step 4 of module M00115.
9) Deamino-NAD+ => NAD+. Reaction R00189 (P0Y56_11825), as in step 5 of module M00115.

[Thiamine biosynthesis, prokaryotes, AIR (+ DXP/tyrosine) => TMP/TPP (module M00127, partly present)]
1) Sulfur-carrier protein => Adenylyl-[sulfur-carrier protein]. Reaction R07459. No gene is listed for this step.
2) Adenylyl-[sulfur-carrier protein] => Thiocarboxy-[sulfur-carrier protein]. Reaction R07461. No gene is listed for this step.
3) New starting compound: L-Tyrosine => Iminoglycine. Reaction R10246. No gene is listed for this step.
4) 1-Deoxy-D-xylulose 5-phosphate + Iminoglycine + Thiocarboxy-[sulfur-carrier protein] => 2-[(2R,5Z)-2-Carboxy-4-methylthiazol-5(2H)-ylidene]ethyl phosphate. 1-Deoxy-D-xylulose 5-phosphate + Iminoglycine + Thiocarboxy-[sulfur-carrier protein] <=> 2-[(2R,5Z)-2-Carboxy-4-methylthiazol-5(2H)-ylidene]ethyl phosphate + Sulfur-carrier protein + 2 H2O (R10247, EC 2.8.1.10). Catalysed by thiazole synthase: thiS (P0Y56_10470).
5) 2-[(2R,5Z)-2-Carboxy-4-methylthiazol-5(2H)-ylidene]ethyl phosphate => 2-(2-Carboxy-4-methylthiazol-5-yl)ethyl phosphate. Reaction R09977. No gene is listed for this step.
6) New starting compound: Aminoimidazole ribotide => 4-Amino-2-methyl-5-(phosphooxymethyl)pyrimidine. Aminoimidazole ribotide + S-Adenosyl-L-methionine <=> 4-Amino-2-methyl-5-(phosphooxymethyl)pyrimidine + 5'-Deoxyadenosine + L-Methionine + Formate + CO (R03472, EC 4.1.99.17). Catalysed by phosphomethylpyrimidine synthase: thiC (P0Y56_06640).
7) 4-Amino-2-methyl-5-(phosphooxymethyl)pyrimidine => 4-Amino-5-hydroxymethyl-2-methylpyrimidine diphosphate. ATP + 4-Amino-2-methyl-5-(phosphooxymethyl)pyrimidine <=> ADP + 4-Amino-5-hydroxymethyl-2-methylpyrimidine diphosphate (R04509, EC 2.7.4.7). Catalysed by hydroxymethylpyrimidine/phosphomethylpyrimidine kinase: thiD (P0Y56_07960).
8) 4-Amino-5-hydroxymethyl-2-methylpyrimidine diphosphate + 2-(2-Carboxy-4-methylthiazol-5-yl)ethyl phosphate => Thiamin monophosphate. 4-Amino-5-hydroxymethyl-2-methylpyrimidine diphosphate + 2-(2-Carboxy-4-methylthiazol-5-yl)ethyl phosphate <=> Thiamin monophosphate + Diphosphate + CO2 (R10712, EC 2.5.1.3). Catalysed by thiamine-phosphate pyrophosphorylase: thiE (P0Y56_02490), P0Y56_09265.
9) Thiamin monophosphate => Thiamin diphosphate. ATP + Thiamin monophosphate <=> ADP + Thiamin diphosphate (R00617, EC 2.7.4.16). Catalysed by thiamine-monophosphate kinase: thiL (P0Y56_05200).

[Pyridoxal phosphate biosynthesis, erythrose-4P => pyridoxal-P (module M00124, partly present)]
1) D-Erythrose 4-phosphate <=> 4-Phospho-D-erythronate. Reaction R01825. No gene is listed for this step.
2) 4-Phospho-D-erythronate <=> 2-Oxo-3-hydroxy-4-phosphobutanoate. Reaction R04210. No gene is listed for this step.
3) 2-Oxo-3-hydroxy-4-phosphobutanoate <=> O-Phospho-4-hydroxy-L-threonine. O-Phospho-4-hydroxy-L-threonine + 2-Oxoglutarate <=> 2-Oxo-3-hydroxy-4-phosphobutanoate + L-Glutamate (R05085, EC 2.6.1.52). Catalysed by phosphoserine aminotransferase: P0Y56_16925.
4) O-Phospho-4-hydroxy-L-threonine => 2-Amino-3-oxo-4-phosphonooxybutyrate. O-Phospho-4-hydroxy-L-threonine + NAD+ <=> 2-Amino-3-oxo-4-phosphonooxybutyrate + NADH + H+ (R05681, EC 1.1.1.262). Catalysed by 4-hydroxythreonine-4-phosphate dehydrogenase: pdxA (P0Y56_16680).
5) 2-Amino-3-oxo-4-phosphonooxybutyrate => 3-Amino-2-oxopropyl phosphate. 2-Amino-3-oxo-4-phosphonooxybutyrate <=> 3-Amino-2-oxopropyl phosphate + CO2 (R07406, EC 1.1.1.262). Catalysed by 4-hydroxythreonine-4-phosphate dehydrogenase: pdxA.
6) 3-Amino-2-oxopropyl phosphate => Pyridoxine phosphate. 3-Amino-2-oxopropyl phosphate + 1-Deoxy-D-xylulose 5-phosphate <=> Pyridoxine phosphate + Orthophosphate + 2 H2O (R05838, EC 2.6.99.2). Catalysed by pyridoxine 5-phosphate synthase: P0Y56_04525.
7) Pyridoxine phosphate => Pyridoxal phosphate. Pyridoxine phosphate + Oxygen <=> Hydrogen peroxide + Pyridoxal phosphate (R00278, EC 1.4.3.5). Catalysed by pyridoxamine 5'-phosphate oxidase: pdxH (P0Y56_10930).

[Pantothenate biosynthesis, valine/L-aspartate => pantothenate (module M00119, partly present)]
1) L-Valine <=> 3-Methyl-2-oxobutanoic acid. L-Valine + 2-Oxoglutarate <=> 3-Methyl-2-oxobutanoic acid + L-Glutamate (R01214, EC 2.6.1.42). Catalysed by branched-chain amino acid aminotransferase: P0Y56_04015.
2) 3-Methyl-2-oxobutanoic acid => 2-Dehydropantoate. 5,10-Methylenetetrahydrofolate + 3-Methyl-2-oxobutanoic acid + H2O <=> Tetrahydrofolate + 2-Dehydropantoate (R01226, EC 2.1.2.11). Catalysed by 3-methyl-2-oxobutanoate hydroxymethyltransferase: panB (P0Y56_02415).
3) 2-Dehydropantoate => (R)-Pantoate. (R)-Pantoate + NADP+ <=> 2-Dehydropantoate + NADPH + H+ (R02472, EC 1.1.1.169). Catalysed by 2-dehydropantoate 2-reductase: P0Y56_15150, P0Y56_16595.
4) New starting compound: L-Aspartate => beta-Alanine. Reaction R00489. No gene is listed for this step.
5) (R)-Pantoate + beta-Alanine => Pantothenate. ATP + (R)-Pantoate + beta-Alanine <=> AMP + Diphosphate + Pantothenate (R02473, EC 6.3.2.1). Catalysed by pantoate--beta-alanine ligase: panC (P0Y56_11160).

[Further reactions]
Hydrogenobyrinate a,c diamide => Cob(II)yrinate a,c diamide. Hydrogenobyrinate a,c diamide + Cobalt ion + ATP + H2O <=> Cob(II)yrinate a,c diamide + Orthophosphate + ADP + H+ (R05227, EC 6.6.1.2). Catalysed by cobaltochelatase CobS: cobS (P0Y56_05090); cobaltochelatase CobT: cobT (P0Y56_04685).
Demethylmenaquinol => Menaquinol. Demethylmenaquinol + S-Adenosyl-L-methionine <=> Menaquinol + S-Adenosyl-L-homocysteine (R09736, EC 2.1.1.163). Catalysed by demethylmenaquinone methyltransferase / 2-methoxy-6-polyprenyl-1,4-benzoquinol methylase: P0Y56_08225.
Cob(II)yrinate a,c diamide => Adenosyl cobyrinate a,c diamide. 2 ATP + 2 Cob(II)yrinate a,c diamide + [Reduced NADPH---hemoprotein reductase] <=> 2 Triphosphate + 2 Adenosyl cobyrinate a,c diamide + [Oxidized NADPH---hemoprotein reductase] (R12184, EC 2.5.1.17). Catalysed by cob(I)alamin adenosyltransferase: P0Y56_11585.
Coproporphyrin III => Fe-coproporphyrin III. Fe-coproporphyrin III + 2 H+ <=> Coproporphyrin III + Fe2+ (R11329, EC 4.99.1.9). Catalysed by protoporphyrin/coproporphyrin ferrochelatase: hemH.
D-Fructose 6-phosphate => D-Mannose 6-phosphate. D-Mannose 6-phosphate <=> D-Fructose 6-phosphate (R00772, EC 5.3.1.8). Catalysed by mannose-6-phosphate isomerase: P0Y56_12690.
Glycine => 5-Aminolevulinate. Succinyl-CoA + Glycine <=> 5-Aminolevulinate + CoA + CO2 (R00830, EC 2.3.1.37). Catalysed by 5-aminolevulinate synthase: hemA (P0Y56_00530).
D-Glucose 1-phosphate => UDP-glucose. UTP + D-Glucose 1-phosphate <=> Diphosphate + UDP-glucose (R00289, EC 2.7.7.9). Catalysed by UTP--glucose-1-phosphate uridylyltransferase: P0Y56_09885.
UDP-glucose => UDP-glucuronate. UDP-glucose + H2O + 2 NAD+ <=> UDP-glucuronate + 2 NADH + 2 H+ (R00286, EC 1.1.1.22). Catalysed by UDPglucose 6-dehydrogenase: P0Y56_13860.
L-Gulonate => L-Gulono-1,4-lactone. L-Gulono-1,4-lactone + H2O <=> L-Gulonate (R02933, EC 3.1.1.17). Catalysed by gluconolactonase: P0Y56_04750, P0Y56_15100, P0Y56_15110.
Thiamin monophosphate => Thiamine. Thiamin monophosphate + H2O <=> Thiamine + Orthophosphate (R02135, EC 3.1.3.1). Catalysed by alkaline phosphatase: phoA.
Dethiobiotin => Biotin. Dethiobiotin + Sulfur donor + 2 S-Adenosyl-L-methionine + 2 e- + 2 H+ <=> Biotin + 2 L-Methionine + 2 5'-Deoxyadenosine (R01078, EC 2.8.1.6). Catalysed by biotin synthase: bioB (P0Y56_00625).
3-Aminopropanal => beta-Alanine. 3-Aminopropanal + NAD+ + H2O <=> beta-Alanine + NADH + H+ (R00904, EC 1.2.1.3). Catalysed by aldehyde dehydrogenase (NAD+): P0Y56_05795, P0Y56_13040, P0Y56_13905, P0Y56_15920, P0Y56_16330.
Chorismate => 4-Amino-4-deoxychorismate. Chorismate + L-Glutamine <=> 4-Amino-4-deoxychorismate + L-Glutamate (R01716, EC 2.6.1.85). Catalysed by para-aminobenzoate synthetase / 4-amino-4-deoxychorismate lyase: pabB (P0Y56_09630).
4-Amino-4-deoxychorismate => 4-Aminobenzoate. 4-Amino-4-deoxychorismate <=> 4-Aminobenzoate + Pyruvate (R05553, EC 4.1.3.38). Catalysed by para-aminobenzoate synthetase / 4-amino-4-deoxychorismate lyase: pabB.
Phylloquinone => Phylloquinol. Phylloquinone + NADH + H+ <=> Phylloquinol + NAD+ (R03816, EC 1.6.5.2). Catalysed by NAD(P)H dehydrogenase (quinone): P0Y56_08300, P0Y56_13030.
Heme => Heme O. Heme + H2O + trans,trans-Farnesyl diphosphate <=> Heme O + Diphosphate (R07411, EC 2.5.1.141). Catalysed by heme o synthase: P0Y56_04500.
Heme O => Heme A. Heme O + H2O + 2 Acceptor <=> Heme A + 2 Reduced acceptor (R07412, EC 1.17.99.9). Catalysed by heme a synthase: P0Y56_10480.
GTP => 7,8-Dihydroneopterin 3'-triphosphate. GTP + H2O <=> 7,8-Dihydroneopterin 3'-triphosphate + Formate (R00424, EC 3.5.4.16). Catalysed by GTP cyclohydrolase IA: folE.
4-Methyl-5-(2-phosphooxyethyl)thiazole + 4-Amino-5-hydroxymethyl-2-methylpyrimidine diphosphate => Thiamin monophosphate. 4-Amino-5-hydroxymethyl-2-methylpyrimidine diphosphate + 4-Methyl-5-(2-phosphooxyethyl)thiazole <=> Diphosphate + Thiamin monophosphate (R03223, EC 2.5.1.3). Catalysed by thiamine-phosphate pyrophosphorylase: thiE, P0Y56_09265.
Menaquinone => Menaquinol. Menaquinone + H+ + NADH <=> Menaquinol + NAD+ (R02964, EC 1.6.5.2). Catalysed by NAD(P)H dehydrogenase (quinone): P0Y56_08300, P0Y56_13030.
NAD+ => NADP+. ATP + NAD+ <=> ADP + NADP+ (R00104, EC 2.7.1.23). Catalysed by NAD+ kinase: P0Y56_00800.
Dihydrofolate <=> Folate. Dihydrofolate + NAD+ <=> Folate + NADH + H+ (R02235, EC 1.5.1.3). Catalysed by dihydrofolate reductase: P0Y56_11050.
Folate => Tetrahydrofolate. Tetrahydrofolate + 2 NAD+ <=> Folate + 2 NADH + 2 H+ (R00937, EC 1.5.1.3). Catalysed by dihydrofolate reductase: P0Y56_11050.
Tetrahydrofolate <=> THF-L-glutamate. ATP + Tetrahydrofolate + L-Glutamate <=> ADP + Orthophosphate + THF-L-glutamate (R00942, EC 6.3.2.17). Catalysed by dihydrofolate synthase / folylpolyglutamate synthase: P0Y56_03250.
Folate => Tetrahydrofolate. Tetrahydrofolate + 2 NADP+ <=> Folate + 2 NADPH + 2 H+ (R00940, EC 1.5.1.3). Catalysed by dihydrofolate reductase: P0Y56_11050.
Dihydrofolate <=> Folate. Dihydrofolate + NADP+ <=> Folate + NADPH + H+ (R02236, EC 1.5.1.3). Catalysed by dihydrofolate reductase: P0Y56_11050.
UDP-glucuronate <=> UDP-D-galacturonate (R01385, EC 5.1.3.6). Catalysed by UDP-glucuronate 4-epimerase: P0Y56_08555, P0Y56_12625.
4-Amino-5-hydroxymethyl-2-methylpyrimidine => 4-Amino-2-methyl-5-(phosphooxymethyl)pyrimidine. ATP + 4-Amino-5-hydroxymethyl-2-methylpyrimidine <=> ADP + 4-Amino-2-methyl-5-(phosphooxymethyl)pyrimidine (R03471, EC 2.7.1.49). Catalysed by hydroxymethylpyrimidine/phosphomethylpyrimidine kinase: thiD.
Enzyme N6-(dihydrolipoyl)lysine <=> Enzyme N6-(lipoyl)lysine. Enzyme N6-(dihydrolipoyl)lysine + NAD+ <=> Enzyme N6-(lipoyl)lysine + NADH + H+ (R07618, EC 1.8.1.4). Catalysed by dihydrolipoyl dehydrogenase: lpdA (P0Y56_01610), lpdA (P0Y56_03650).
L-Methionine => S-Adenosyl-L-methionine. Orthophosphate + Diphosphate + S-Adenosyl-L-methionine <=> ATP + L-Methionine + H2O (R00177, EC 2.5.1.6). Catalysed by S-adenosylmethionine synthetase: metK (P0Y56_11685), metK (P0Y56_12560), metK (P0Y56_15980).
Cob(I)alamin => Cobamide coenzyme. ATP + Cob(I)alamin <=> Triphosphate + Cobamide coenzyme (R01492, EC 2.5.1.17). Catalysed by cob(I)alamin adenosyltransferase: P0Y56_11585.
3-(4-Hydroxyphenyl)pyruvate => Homogentisate. 3-(4-Hydroxyphenyl)pyruvate + Oxygen <=> Homogentisate + CO2 (R02521, EC 1.13.11.27). Catalysed by 4-hydroxyphenylpyruvate dioxygenase: hppD (P0Y56_08630).
L-Cysteine => [Enzyme]-S-sulfanylcysteine. [Enzyme]-cysteine + L-Cysteine <=> [Enzyme]-S-sulfanylcysteine + L-Alanine (R07460, EC 2.8.1.7). Catalysed by cysteine desulfurase: P0Y56_04935, P0Y56_04940.
7,8-Dihydrobiopterin => Tetrahydrobiopterin. Tetrahydrobiopterin + NADP+ <=> 7,8-Dihydrobiopterin + NADPH + H+ (R11765, EC 1.5.1.3). Catalysed by dihydrofolate reductase: P0Y56_11050.
THF-polyglutamate <=> THF-polyglutamate. ATP + THF-polyglutamate(n) + L-Glutamate <=> ADP + Orthophosphate + THF-polyglutamate(n+1) (R04241, EC 6.3.2.17). Catalysed by dihydrofolate synthase / folylpolyglutamate synthase: P0Y56_03250.

[Modules complete in this genome]
Tetrahydrofolate biosynthesis, GTP => THF (M00126)
Adenine ribonucleotide biosynthesis, IMP => ADP,ATP (M00049)
Pyrimidine ribonucleotide biosynthesis, UMP => UDP/UTP,CDP/CTP (M00052)
C1-unit interconversion, prokaryotes (M00140)
NAD biosynthesis, aspartate => quinolinate => NAD (M00115)
Glutathione biosynthesis, glutamate => glutathione (M00118)
Coenzyme A biosynthesis, pantothenate => CoA (M00120)
Lipoic acid biosynthesis, plants and bacteria, octanoyl-ACP => dihydrolipoyl-E2/H (M00881)
Molybdenum cofactor biosynthesis, GTP => molybdenum cofactor (M00880)
